AGORA2 Escherichia coli TA206: Peptide metabolism
Organism: Escherichia coli TA206
18 reactions and 8 genes.

reaction | equation | compartment | EC | gene rule | PMID
ALAASP1c: Hydrolysis of L-alanyl-L-aspartate | L-alanyl-L-aspartate + H2O <-> L-alanine + L-aspartate | cytosol | 3.4.11.23 | ECKG_RS00275 or ECKG_RS02080 or ECKG_RS12740 or ECKG_RS19510 or ECKG_RS22615 or ECKG_RS20195 or ECKG_RS12155 or (ECKG_RS20195 or ECKG_RS01540) | -
ALAGLN1c: Hydrolysis of L-alanyl-L-glutamine | L-alanyl-L-glutamine + H2O <-> L-alanine + L-glutamine | cytosol | 3.4.11.23 | ECKG_RS00275 or ECKG_RS02080 or ECKG_RS12740 or ECKG_RS19510 or ECKG_RS22615 or ECKG_RS20195 or ECKG_RS12155 or (ECKG_RS01540 or ECKG_RS20195) | -
ALAGLU1c: Hydrolysis of L-alanyl-L-glutamate | L-alanyl-L-glutamate + H2O <-> L-alanine + L-glutamate | cytosol | 3.4.11.23 | ECKG_RS00275 or ECKG_RS02080 or ECKG_RS12740 or ECKG_RS19510 or ECKG_RS22615 or ECKG_RS20195 or ECKG_RS12155 or (ECKG_RS20195 or ECKG_RS01540) | -
ALAGLY1c: Hydrolysis of L-alanylglycine | L-alanylglycine + H2O <-> L-alanine + Glycine | cytosol | 3.4.11.23 | ECKG_RS00275 or ECKG_RS02080 or ECKG_RS12740 or ECKG_RS19510 or ECKG_RS22615 or ECKG_RS20195 or ECKG_RS12155 or (ECKG_RS20195 or ECKG_RS01540) | -
ALAHIS1c: Hydrolysis of L-alanyl-L-histidine | L-alanyl-L-histidine + H2O <-> L-alanine + L-histidine | cytosol | 3.4.11.23 | ECKG_RS00275 or ECKG_RS02080 or ECKG_RS12740 or ECKG_RS19510 or ECKG_RS22615 or ECKG_RS20195 or ECKG_RS12155 or (ECKG_RS20195 or ECKG_RS01540) | -
ALALEU1c: Hydrolysis of L-alanyl-L-leucine | L-alanyl-L-leucine + H2O <-> L-alanine + L-leucine | cytosol | 3.4.11.23 | ECKG_RS00275 or ECKG_RS02080 or ECKG_RS12740 or ECKG_RS19510 or ECKG_RS22615 or ECKG_RS20195 or ECKG_RS12155 or (ECKG_RS01540 or ECKG_RS20195) | -
ALATHR1c: Hydrolysis of L-alanyl-L-threonine | L-alanyl-L-threonine + H2O <-> L-alanine + L-threonine | cytosol | 3.4.11.23 | ECKG_RS00275 or ECKG_RS02080 or ECKG_RS12740 or ECKG_RS19510 or ECKG_RS22615 or ECKG_RS20195 or ECKG_RS12155 or (ECKG_RS01540 or ECKG_RS20195) | -
METALA1c: Hydrolysis of L-methionyl-L-alanine | H2O + L-methionyl-L-alanine <-> L-alanine + L-methionine | cytosol | 3.4.11.23 | ECKG_RS00275 or ECKG_RS02080 or ECKG_RS12740 or ECKG_RS19510 or ECKG_RS22615 or ECKG_RS20195 or ECKG_RS12155 or (ECKG_RS01540 or ECKG_RS20195) | -
GLYMET1c: Hydrolysis of Glycyl-L-methionine | Glycyl-L-methionine + H2O <-> Glycine + L-methionine | cytosol | 3.4.11.23 | ECKG_RS00275 or ECKG_RS02080 or ECKG_RS12740 or ECKG_RS19510 or ECKG_RS22615 or ECKG_RS20195 or ECKG_RS12155 or (ECKG_RS20195 or ECKG_RS01540) | -
GLYASN1c: Hydrolysis of Glycyl-L-asparagine | Glycyl-L-asparagine + H2O <-> L-asparagine + Glycine | cytosol | 3.4.11.23 | ECKG_RS00275 or ECKG_RS02080 or ECKG_RS12740 or ECKG_RS19510 or ECKG_RS22615 or ECKG_RS20195 or ECKG_RS12155 or (ECKG_RS01540 or ECKG_RS20195) | -
GLYASP1c: Hydrolysis of Glycyl-L-aspartate | Glycyl-L-aspartate + H2O <-> L-aspartate + Glycine | cytosol | 3.4.11.23 | ECKG_RS00275 or ECKG_RS02080 or ECKG_RS12740 or ECKG_RS19510 or ECKG_RS22615 or ECKG_RS20195 or ECKG_RS12155 or (ECKG_RS01540 or ECKG_RS20195) | -
GLYGLN1c: Hydrolysis of Glycyl-L-glutamine | Glycyl-L-glutamine + H2O <-> L-glutamine + Glycine | cytosol | 3.4.11.23 | ECKG_RS00275 or ECKG_RS02080 or ECKG_RS12740 or ECKG_RS19510 or ECKG_RS22615 or ECKG_RS20195 or ECKG_RS12155 or (ECKG_RS20195 or ECKG_RS01540) | -
GLYGLU1c: Hydrolysis of Glycyl-L-glutamate | Glycyl-L-glutamate + H2O <-> L-glutamate + Glycine | cytosol | 3.4.11.23 | ECKG_RS00275 or ECKG_RS02080 or ECKG_RS12740 or ECKG_RS19510 or ECKG_RS22615 or ECKG_RS20195 or ECKG_RS12155 or (ECKG_RS01540 or ECKG_RS20195) | -
GLYLEUHYDROc: Hydrolysis of Glycylleucine | Glycylleucine + H2O <-> Glycine + L-leucine | cytosol | 3.4.11.2 | ECKG_RS00275 or ECKG_RS02080 or ECKG_RS12740 or ECKG_RS19510 or ECKG_RS22615 or ECKG_RS20195 or ECKG_RS12155 or (ECKG_RS01540 or ECKG_RS20195) | -
GLYPHEHYc: Hydrolysis of Glycylphenylalanine | Glycylphenylalanine + H2O <-> Glycine + L-phenylalanine | cytosol | 3.4.11.2 | ECKG_RS00275 or ECKG_RS02080 or ECKG_RS12740 or ECKG_RS19510 or ECKG_RS22615 or ECKG_RS20195 or ECKG_RS12155 or (ECKG_RS01540 or ECKG_RS20195) | -
GLYPROPRO1c: Hydrolysis of Prolylglycine | Glycylproline + H2O <-> Glycine + L-proline | cytosol | 3.4.13.18 | ECKG_RS00275 or ECKG_RS02080 or ECKG_RS12740 or ECKG_RS19510 or ECKG_RS22615 or ECKG_RS20195 or ECKG_RS12155 or (ECKG_RS20195 or ECKG_RS01540) | -
GLYTYR1c: Hydrolysis of Glycyl-L-tyrosine | Glycyl-L-tyrosine + H2O <-> Glycine + L-tyrosine | cytosol | 3.4.11.23 | ECKG_RS00275 or ECKG_RS02080 or ECKG_RS12740 or ECKG_RS19510 or ECKG_RS22615 or ECKG_RS20195 or ECKG_RS12155 or (ECKG_RS01540 or ECKG_RS20195) | -
AMPTASEGC: Gly-Cys aminopeptidase | Gly-Cys + H2O -> L-cysteine + Glycine | cytosol | - | ECKG_RS00275 or ECKG_RS02080 or ECKG_RS12740 or ECKG_RS19510 or ECKG_RS22615 or ECKG_RS20195 or ECKG_RS12155 or (ECKG_RS20195 or ECKG_RS01540) | -

Genes: ECKG_RS00275, ECKG_RS02080, ECKG_RS12740, ECKG_RS19510, ECKG_RS22615, ECKG_RS20195, ECKG_RS12155, ECKG_RS01540